Legionella pneumophila subsp. pneumophila str. Philadelphia 1 (ModelSEED/ProjectNotebooks): Reactions with no subsystem (part 1 of 2)
Organism: Legionella pneumophila subsp. pneumophila str. Philadelphia 1
307 reactions and 215 genes.

1. L-Serine hydro-lyase (adding homocysteine), EC 4.2.1.22
   Homocysteine + L-Serine <=> H2O + Cystathionine  (cytosol)
   Genes: peg_2889

2. Glycerophosphodiester phosphodiesterase (Glycerophosphoglycerol), EC 3.1.4.46
   H2O + Glycerophosphoglycerol <=> Glycerol + Glycerol-3-phosphate  (cytosol)
   Genes: peg_2908 or peg_1134

3. Phosphatidylglycerol synthase (n-C16:1), EC 2.7.8.5
   CDP-1,2-dihexadec-9-enoylglycerol + Glycerol-3-phosphate <=> Phosphatidylglycerophosphate dihexadec-9-enoyl + CMP  (cytosol)
   Genes: peg_1154

4. phosphatidylglycerol phosphate phosphatase (n-C16:1), EC 3.1.3.27
   H2O + Phosphatidylglycerophosphate dihexadec-9-enoyl => Phosphatidylglycerol dihexadec-9-enoyl + Phosphate + H+  (cytosol)
   Genes: peg_1311

5. Phosphatidylglycerol synthase (n-C16:0), EC 2.7.8.5
   CDP-1,2-dihexadecanoylglycerol + Glycerol-3-phosphate <=> Phosphatidylglycerophosphate dihexadecanoyl + CMP  (cytosol)
   Genes: peg_1154

6. phosphatidylglycerol phosphate phosphatase (n-C16:0), EC 3.1.3.27
   Phosphatidylglycerophosphate dihexadecanoyl + H2O => Phosphate + Phosphatidylglycerol dihexadecanoyl + H+  (cytosol)
   Genes: peg_1311

7. Phosphatidylglycerol synthase (n-C18:1), EC 2.7.8.5
   CDP-1,2-dioctadec-11-enoylglycerol + Glycerol-3-phosphate <=> Phosphatidylglycerophosphate dioctadec-11-enoyl + CMP  (cytosol)
   Genes: peg_1154

8. phosphatidylglycerol phosphate phosphatase (n-C18:1), EC 3.1.3.27
   H2O + Phosphatidylglycerophosphate dioctadec-11-enoyl => Phosphatidylglycerol dioctadec-11-enoyl + Phosphate + H+  (cytosol)
   Genes: peg_1311

9. Phosphatidylglycerol synthase (n-C18:0), EC 2.7.8.5
   Glycerol-3-phosphate + CDP-1,2-dioctadecanoylglycerol <=> Phosphatidylglycerophosphate dioctadecanoyl + CMP  (cytosol)
   Genes: peg_1154

10. phosphatidylglycerol phosphate phosphatase (n-C18:0), EC 3.1.3.27
   Phosphatidylglycerophosphate dioctadecanoyl + H2O => Phosphatidylglycerol dioctadecanoyl + Phosphate + H+  (cytosol)
   Genes: peg_1311

11. Biomass
   4.23729e-05 Co2+ + 1.67336e-05 phosphatidylethanolamine dioctadecanoyl + 7.14286e-05 Cl- + 1.66889e-05 Dianteisoheptadecanoylphosphatidylglycerol + 7.0028e-06 ACP + 40 H2O + 6.64894e-06 Riboflavin + 3.37382e-06 NADP + 6.76407e-05 Bactoprenyl diphosphate + 7.22543e-06 AMP + 3.27225e-06 CoA + 1.01626e-05 Pyridoxal phosphate + 1.42045e-05 PPi + 6.25e-05 Ca2+ + 3.19285e-06 FAD + 0.5 Protein + 2.77778e-05 Putrescine + 4.46429e-05 Fe2+ + 5.47046e-06 5-Methyltetrahydrofolate + 1.49844e-05 core oligosaccharide lipid A + 7.76398e-06 CMP + 3.15338e-05 Peptidoglycan polymer (n subunits) + 4.07166e-06 Heme + 3.96825e-05 Cu2+ + 6.26566e-06 S-Adenosyl-L-methionine + 6.41026e-05 K+ + 1.60875e-05 Phosphatidylglycerol dioctadecanoyl + 5.66893e-06 GDP + 4.80769e-06 GTP + 1.68919e-05 Spermidine + 5.91017e-06 TPP + 5.30786e-06 10-Formyltetrahydrofolate + 40 ATP + 8.16993e-06 GSH + 6.90608e-06 GMP + 0.025 DNA + 1.73853e-05 Diisoheptadecanoylphosphatidylethanolamine + 1.66889e-05 Diisoheptadecanoylphosphatidylglycerol + 3.84615e-05 Zn2+ + 1.73853e-05 Dianteisoheptadecanoylphosphatidylethanolamine + 5.64334e-06 Tetrahydrofolate + 6.23441e-06 CDP + 0.05 mRNA + 4.54545e-05 Mn2+ + 5.20833e-06 CTP + 0.000104167 Mg + 3.77644e-06 NAD + 3.44353e-06 Ubiquinone-8 + 4.46429e-05 fe3 + 2.60417e-05 Sulfate => 40 ADP + Biomass + 3.15338e-05 Peptidoglycan polymer (n-1 subunits) + 7.0028e-06 apo-ACP + 40 Phosphate + 40 H+  (cytosol)
   Genes: BOF

12. Peptidoglycan subunit synthesis
   Peptidoglycan polymer (n-1 subunits) + Undecaprenyl-diphospho-N-acetylmuramoyl--N-acetylglucosamine-L-ala-D-glu-meso-2-6-diaminopimeloyl-D-ala-D-ala <=> Bactoprenyl diphosphate + Peptidoglycan polymer (n subunits)  (cytosol)
   Genes: peg_1775 or peg_488

13. Phosphatidylglycerol synthase (n-C14:0), EC 2.7.8.5
   Glycerol-3-phosphate + CDP-1,2-ditetradecanoylglycerol <=> Phosphatidylglycerophosphate ditetradecanoyl + CMP  (cytosol)
   Genes: peg_1154

14. phosphatidylglycerol phosphate phosphatase (n-C14:0), EC 3.1.3.27
   Phosphatidylglycerophosphate ditetradecanoyl + H2O => Phosphatidylglycerol ditetradecanoyl + Phosphate + H+  (cytosol)
   Genes: peg_1311

15. Phosphatidylglycerol synthase (n-C12:0), EC 2.7.8.5
   CDP-1,2-didodecanoylglycerol + Glycerol-3-phosphate <=> Phosphatidylglycerophosphate didodecanoyl + CMP  (cytosol)
   Genes: peg_1154

16. phosphatidylglycerol phosphate phosphatase (n-C14:0), EC 3.1.3.27
   H2O + Phosphatidylglycerophosphate didodecanoyl => Phosphatidylglycerol didodecanoyl + Phosphate + H+  (cytosol)
   Genes: peg_1311

17. Phosphatidylglycerol synthase (n-C14:1), EC 2.7.8.5
   CDP-1,2-ditetradec-7-enoylglycerol + Glycerol-3-phosphate <=> Phosphatidylglycerophosphate ditetradec-7-enoyl + CMP  (cytosol)
   Genes: peg_1154

18. phosphatidylglycerol phosphate phosphatase (n-C14:1), EC 3.1.3.27
   Phosphatidylglycerophosphate ditetradec-7-enoyl + H2O => Phosphatidylglycerol ditetradec-7-enoyl + Phosphate + H+  (cytosol)
   Genes: peg_1311

19. glycerol-3-phosphate acyltransferase (C18:0), EC 2.3.1.15
   Glycerol-3-phosphate + Octadecanoyl-ACP => 1-octadecanoyl-sn-glycerol 3-phosphate + ACP  (cytosol)
   Genes: peg_196 and peg_175

20. 2-methylbutanoyl-CoA:[acyl-carrier-protein] transferase, EC 2.3.1.0
   ACP + 2-Methylbutyryl-CoA <=> CoA + 2-methylbutyryl-ACP  (cytosol)
   Genes: peg_198

21. 4-methyl-3-oxo-hexanoyl-ACP:malonyl-[acyl-carrier-protein] C-acyltransferase (decarboxylating), EC 2.3.1.0
   Malonyl-acyl-carrierprotein- + 2-methylbutyryl-ACP + H+ => CO2 + ACP + 4-methyl-3-oxo-hexanoyl-ACP  (cytosol)
   Genes: peg_1075 or peg_201 or peg_197 or peg_1260 or peg_1925 or peg_455 or peg_1924

22. 3-methylbutanoyl-CoA:[acyl-carrier-protein] transferase, EC 2.3.1.0
   ACP + Isovaleryl-CoA <=> isovaleryl-ACP + CoA  (cytosol)
   Genes: peg_198

23. 3-methylbutanoyl-ACP:malonyl-[acyl-carrier-protein] C-acyltransferase (decarboxylating), EC 2.3.1.0
   isovaleryl-ACP + Malonyl-acyl-carrierprotein- + H+ => CO2 + ACP + 5-methyl-3-oxo-hexanoyl-ACP  (cytosol)
   Genes: peg_1075 or peg_201 or peg_197 or peg_1260 or peg_1925 or peg_455 or peg_1924

24. 14-methyl-hexa-decanoyl-ACP:[acyl-carrier-protein] transferase, EC 2.3.1.0
   14-methyl-hexa-decanoyl-ACP + CoA <=> fa12coa + ACP  (cytosol)
   Genes: peg_198

25. anteisoheptadecanoyl-1-acylglycerol-3-phosphate O-acyltransferase, EC 2.3.1.51
   fa12coa + 1-anteisoheptadecanoyl-sn-glycerol 3-phosphate => 1,2-dianteisoheptadecanoyl-sn-glycerol 3-phosphate + CoA  (cytosol)
   Genes: peg_2193

26. anteisoheptadecanoyl-phosphatidate cytidylyltransferase, EC 2.7.7.41
   1,2-dianteisoheptadecanoyl-sn-glycerol 3-phosphate + CTP <=> PPi + CDP-1,2-dianteisoheptadecanoylglycerol  (cytosol)
   Genes: peg_2135

27. anteisoheptadecanoyl-CDPdiacylglycerol-serine O-phosphatidyltransferase, EC 2.7.8.8
   CDP-1,2-dianteisoheptadecanoylglycerol + L-Serine => Dianteisoheptadecanoylphosphatidylserine + H+ + CMP  (cytosol)
   Genes: peg_2087

28. anteisoheptadecanoyl-phosphatidylserine decarboxylase, EC 4.1.1.65
   Dianteisoheptadecanoylphosphatidylserine + 2 H+ <=> Dianteisoheptadecanoylphosphatidylethanolamine + CO2  (cytosol)
   Genes: peg_2911

29. anteisoheptadecanoyl-CDPdiacylglycerol:sn-glycerol-3-phosphate 3-phosphatidyltransferase, EC 2.7.8.5
   CDP-1,2-dianteisoheptadecanoylglycerol + Glycerol-3-phosphate <=> Dianteisoheptadecanoylphosphatidylglycerophosphate + CMP  (cytosol)
   Genes: peg_1154

30. anteisoheptadecanoyl-Phosphatidylglycerophosphate phosphohydrolase, EC 3.1.3.27
   Dianteisoheptadecanoylphosphatidylglycerophosphate + H2O => Dianteisoheptadecanoylphosphatidylglycerol + Phosphate + H+  (cytosol)
   Genes: peg_1311

31. anteisoheptadecanoyl-glycerol-3-phosphate O-acyltransferase, EC 2.3.1.15
   fa12coa + Glycerol-3-phosphate => 1-anteisoheptadecanoyl-sn-glycerol 3-phosphate + CoA  (cytosol)
   Genes: peg_196 and peg_175

32. 13-methyl-tetra-decanoyl-ACP:[acyl-carrier-protein] transferase, EC 2.3.1.0
   13-methyl-tetra-decanoyl-ACP + CoA <=> fa3coa + ACP  (cytosol)
   Genes: peg_198

33. isopentadecanoyl-1-acylglycerol-3-phosphate O-acyltransferase, EC 2.3.1.51
   fa3coa + 1-isopentadecanoyl-sn-glycerol 3-phosphate => CoA + 1,2-diisopentadecanoyl-sn-glycerol 3-phosphate  (cytosol)
   Genes: peg_2193

34. isopentadecanoyl-phosphatidate cytidylyltransferase, EC 2.7.7.41
   CTP + 1,2-diisopentadecanoyl-sn-glycerol 3-phosphate <=> PPi + CDP-1,2-diisopentadecanoylglycerol  (cytosol)
   Genes: peg_2135

35. isopentadecanoyl-CDPdiacylglycerol-serine O-phosphatidyltransferase, EC 2.7.8.8
   CDP-1,2-diisopentadecanoylglycerol + L-Serine => Diisopentadecanoylphosphatidylserine + H+ + CMP  (cytosol)
   Genes: peg_2087

36. isopentadecanoyl-phosphatidylserine decarboxylase, EC 4.1.1.65
   Diisopentadecanoylphosphatidylserine + 2 H+ <=> CO2 + Diisopentadecanoylphosphatidylethanolamine  (cytosol)
   Genes: peg_2911

37. isopentadecanoyl-CDPdiacylglycerol:sn-glycerol-3-phosphate 3-phosphatidyltransferase, EC 2.7.8.5
   CDP-1,2-diisopentadecanoylglycerol + Glycerol-3-phosphate <=> Diisopentadecanoylphosphatidylglycerophosphate + CMP  (cytosol)
   Genes: peg_1154

38. isopentadecanoyl-Phosphatidylglycerophosphate phosphohydrolase, EC 3.1.3.27
   Diisopentadecanoylphosphatidylglycerophosphate + H2O => Diisopentadecanoylphosphatidylglycerol + Phosphate + H+  (cytosol)
   Genes: peg_1311

39. isopentadecanoyl-glycerol-3-phosphate O-acyltransferase, EC 2.3.1.15
   fa3coa + Glycerol-3-phosphate => 1-isopentadecanoyl-sn-glycerol 3-phosphate + CoA  (cytosol)
   Genes: peg_196 and peg_175

40. 15-methyl-hexa-decanoyl-ACP:[acyl-carrier-protein] transferase, EC 2.3.1.0
   CoA + 15-methyl-hexa-decanoyl-ACP <=> ACP + fa11coa  (cytosol)
   Genes: peg_198

41. isoheptadecanoyl-1-acylglycerol-3-phosphate O-acyltransferase, EC 2.3.1.51
   fa11coa + 1-isoheptadecanoyl-sn-glycerol 3-phosphate => 1,2-diisoheptadecanoyl-sn-glycerol 3-phosphate + CoA  (cytosol)
   Genes: peg_2193

42. isoheptadecanoyl-phosphatidate cytidylyltransferase, EC 2.7.7.41
   1,2-diisoheptadecanoyl-sn-glycerol 3-phosphate + CTP <=> PPi + CDP-1,2-diisoheptadecanoylglycerol  (cytosol)
   Genes: peg_2135

43. isoheptadecanoyl-CDPdiacylglycerol-serine O-phosphatidyltransferase, EC 2.7.8.8
   L-Serine + CDP-1,2-diisoheptadecanoylglycerol => Diisoheptadecanoylphosphatidylserine + H+ + CMP  (cytosol)
   Genes: peg_2087

44. isoheptadecanoyl-phosphatidylserine decarboxylase, EC 4.1.1.65
   Diisoheptadecanoylphosphatidylserine + 2 H+ <=> CO2 + Diisoheptadecanoylphosphatidylethanolamine  (cytosol)
   Genes: peg_2911

45. isoheptadecanoyl-CDPdiacylglycerol:sn-glycerol-3-phosphate 3-phosphatidyltransferase, EC 2.7.8.5
   Glycerol-3-phosphate + CDP-1,2-diisoheptadecanoylglycerol <=> Diisoheptadecanoylphosphatidylglycerophosphate + CMP  (cytosol)
   Genes: peg_1154

46. isoheptadecanoyl-Phosphatidylglycerophosphate phosphohydrolase, EC 3.1.3.27
   Diisoheptadecanoylphosphatidylglycerophosphate + H2O => Phosphate + Diisoheptadecanoylphosphatidylglycerol + H+  (cytosol)
   Genes: peg_1311

47. isoheptadecanoyl-glycerol-3-phosphate O-acyltransferase, EC 2.3.1.15
   fa11coa + Glycerol-3-phosphate => 1-isoheptadecanoyl-sn-glycerol 3-phosphate + CoA  (cytosol)
   Genes: peg_196 and peg_175

48. 12-methyl-tridecanoyl-ACP:[acyl-carrier-protein] transferase, EC 2.3.1.0
   12-methyl-tridecanoyl-ACP + CoA <=> ACP + fa1coa  (cytosol)
   Genes: peg_198

49. isotetradecanoyl-1-acylglycerol-3-phosphate O-acyltransferase, EC 2.3.1.51
   fa1coa + 1-isotetradecanoyl-sn-glycerol 3-phosphate => 1,2-diisotetradecanoyl-sn-glycerol 3-phosphate + CoA  (cytosol)
   Genes: peg_2193

50. isotetradecanoyl-phosphatidate cytidylyltransferase, EC 2.7.7.41
   CTP + 1,2-diisotetradecanoyl-sn-glycerol 3-phosphate <=> PPi + CDP-1,2-diisotetradecanoylglycerol  (cytosol)
   Genes: peg_2135

51. isotetradecanoyl-CDPdiacylglycerol-serine O-phosphatidyltransferase, EC 2.7.8.8
   L-Serine + CDP-1,2-diisotetradecanoylglycerol => H+ + Diisotetradecanoylphosphatidylserine + CMP  (cytosol)
   Genes: peg_2087

52. isotetradecanoyl-phosphatidylserine decarboxylase, EC 4.1.1.65
   2 H+ + Diisotetradecanoylphosphatidylserine <=> CO2 + Diisotetradecanoylphosphatidylethanolamine  (cytosol)
   Genes: peg_2911

53. isotetradecanoyl-CDPdiacylglycerol:sn-glycerol-3-phosphate 3-phosphatidyltransferase, EC 2.7.8.5
   Glycerol-3-phosphate + CDP-1,2-diisotetradecanoylglycerol <=> Diisotetradecanoylphosphatidylglycerophosphate + CMP  (cytosol)
   Genes: peg_1154

54. isotetradecanoyl-Phosphatidylglycerophosphate phosphohydrolase, EC 3.1.3.27
   Diisotetradecanoylphosphatidylglycerophosphate + H2O => Phosphate + H+ + Diisotetradecanoylphosphatidylglycerol  (cytosol)
   Genes: peg_1311

55. isotetradecanoyl-glycerol-3-phosphate O-acyltransferase, EC 2.3.1.15
   fa1coa + Glycerol-3-phosphate => CoA + 1-isotetradecanoyl-sn-glycerol 3-phosphate  (cytosol)
   Genes: peg_196 and peg_175

56. 12-methyl-tetra-decanoyl-ACP:[acyl-carrier-protein] transferase, EC 2.3.1.0
   CoA + 12-methyl-tetra-decanoyl-ACP <=> fa4coa + ACP  (cytosol)
   Genes: peg_198

57. anteisopentadecanoyl-1-acylglycerol-3-phosphate O-acyltransferase, EC 2.3.1.51
   fa4coa + 1-anteisopentadecanoyl-sn-glycerol 3-phosphate => 1,2-dianteisopentadecanoyl-sn-glycerol 3-phosphate + CoA  (cytosol)
   Genes: peg_2193

58. anteisopentadecanoyl-phosphatidate cytidylyltransferase, EC 2.7.7.41
   CTP + 1,2-dianteisopentadecanoyl-sn-glycerol 3-phosphate <=> PPi + CDP-1,2-dianteisopentadecanoylglycerol  (cytosol)
   Genes: peg_2135

59. anteisopentadecanoyl-CDPdiacylglycerol-serine O-phosphatidyltransferase, EC 2.7.8.8
   L-Serine + CDP-1,2-dianteisopentadecanoylglycerol => Dianteisopentadecanoylphosphatidylserine + H+ + CMP  (cytosol)
   Genes: peg_2087

60. anteisopentadecanoyl-phosphatidylserine decarboxylase, EC 4.1.1.65
   Dianteisopentadecanoylphosphatidylserine + 2 H+ <=> CO2 + Dianteisopentadecanoylphosphatidylethanolamine  (cytosol)
   Genes: peg_2911

61. anteisopentadecanoyl-CDPdiacylglycerol:sn-glycerol-3-phosphate 3-phosphatidyltransferase, EC 2.7.8.5
   Glycerol-3-phosphate + CDP-1,2-dianteisopentadecanoylglycerol <=> Dianteisopentadecanoylphosphatidylglycerophosphate + CMP  (cytosol)
   Genes: peg_1154

62. anteisopentadecanoyl-Phosphatidylglycerophosphate phosphohydrolase, EC 3.1.3.27
   H2O + Dianteisopentadecanoylphosphatidylglycerophosphate => Dianteisopentadecanoylphosphatidylglycerol + Phosphate + H+  (cytosol)
   Genes: peg_1311

63. anteisopentadecanoyl-glycerol-3-phosphate O-acyltransferase, EC 2.3.1.15
   fa4coa + Glycerol-3-phosphate => 1-anteisopentadecanoyl-sn-glycerol 3-phosphate + CoA  (cytosol)
   Genes: peg_196 and peg_175

64. 14-methyl-pentadecanoyl-ACP:[acyl-carrier-protein] transferase, EC 2.3.1.0
   14-methyl-pentadecanoyl-ACP + CoA <=> fa6coa + ACP  (cytosol)
   Genes: peg_198

65. isohexadecanoyl-glycerol-3-phosphate O-acyltransferase, EC 2.3.1.15
   fa6coa + Glycerol-3-phosphate => 1-isohexadecanoyl-sn-glycerol 3-phosphate + CoA  (cytosol)
   Genes: peg_196 and peg_175

66. isohexadecanoyl-1-acylglycerol-3-phosphate O-acyltransferase, EC 2.3.1.51
   fa6coa + 1-isohexadecanoyl-sn-glycerol 3-phosphate => 1,2-diisohexadecanoyl-sn-glycerol 3-phosphate + CoA  (cytosol)
   Genes: peg_2193

67. isohexadecanoyl-phosphatidate cytidylyltransferase, EC 2.7.7.41
   1,2-diisohexadecanoyl-sn-glycerol 3-phosphate + CTP <=> PPi + CDP-1,2-diisohexadecanoylglycerol  (cytosol)
   Genes: peg_2135

68. isohexadecanoyl-CDPdiacylglycerol-serine O-phosphatidyltransferase, EC 2.7.8.8
   L-Serine + CDP-1,2-diisohexadecanoylglycerol => Diisohexadecanoylphosphatidylserine + H+ + CMP  (cytosol)
   Genes: peg_2087

69. isohexadecanoyl-phosphatidylserine decarboxylase, EC 4.1.1.65
   Diisohexadecanoylphosphatidylserine + 2 H+ <=> CO2 + Diisohexadecanoylphosphatidylethanolamine  (cytosol)
   Genes: peg_2911

70. isohexadecanoyl-CDPdiacylglycerol:sn-glycerol-3-phosphate 3-phosphatidyltransferase, EC 2.7.8.5
   CDP-1,2-diisohexadecanoylglycerol + Glycerol-3-phosphate <=> Diisohexadecanoylphosphatidylglycerophosphate + CMP  (cytosol)
   Genes: peg_1154

71. isohexadecanoyl-Phosphatidylglycerophosphate phosphohydrolase, EC 3.1.3.27
   Diisohexadecanoylphosphatidylglycerophosphate + H2O => Phosphate + H+ + Diisohexadecanoylphosphatidylglycerol  (cytosol)
   Genes: peg_1311

72. tetradecanoyl-ACP:[acyl-carrier-protein] transferase
   CoA + Myristoyl-ACP <=> ACP + Myristoyl-CoA  (cytosol)
   Genes: peg_198

73. myristoyl-1-acylglycerol-3-phosphate O-acyltransferase, EC 2.3.1.51
   1-tetradecanoyl-sn-glycerol 3-phosphate + Myristoyl-CoA => 1,2-ditetradecanoyl-sn-glycerol 3-phosphate + CoA  (cytosol)
   Genes: peg_2193

74. CDP-diacylglycerol synthetase (n-C14:0), EC 2.7.7.41
   1,2-ditetradecanoyl-sn-glycerol 3-phosphate + CTP <=> PPi + CDP-1,2-ditetradecanoylglycerol  (cytosol)
   Genes: peg_2135

75. Phosphatidylserine syntase (n-C14:0), EC 2.7.8.8
   L-Serine + CDP-1,2-ditetradecanoylglycerol => phosphatidylserine ditetradecanoyl + H+ + CMP  (cytosol)
   Genes: peg_2087

76. Phosphatidylserine decarboxylase (n-C14:0), EC 4.1.1.65
   phosphatidylserine ditetradecanoyl + 2 H+ <=> phosphatidylethanolamine ditetradecanoyl + CO2  (cytosol)
   Genes: peg_2911

77. myristoyl-glycerol-3-phosphate O-acyltransferase, EC 2.3.1.15
   Glycerol-3-phosphate + Myristoyl-CoA => CoA + 1-tetradecanoyl-sn-glycerol 3-phosphate  (cytosol)
   Genes: peg_196 and peg_175

78. 1-tetradecanoyl-sn-glycerol 3-phosphate O-acyltransferase (n-C14:0), EC 2.3.1.51
   1-tetradecanoyl-sn-glycerol 3-phosphate + Myristoyl-ACP => ACP + 1,2-ditetradecanoyl-sn-glycerol 3-phosphate  (cytosol)
   Genes: peg_2193

79. stearyl-ACP:[acyl-carrier-protein] transferase, EC 2.3.1.3
   CoA + Octodecanoyl-ACP <=> ACP + strcoa  (cytosol)
   Genes: peg_198

80. stearoyl-1-acylglycerol-3-phosphate O-acyltransferase, EC 2.3.1.51
   1-octadecanoyl-sn-glycerol 3-phosphate + strcoa => 1,2-dioctadecanoyl-sn-glycerol 3-phosphate + CoA  (cytosol)
   Genes: peg_2193

81. CDP-diacylglycerol synthetase (n-C18:0), EC 2.7.7.41
   1,2-dioctadecanoyl-sn-glycerol 3-phosphate + CTP <=> PPi + CDP-1,2-dioctadecanoylglycerol  (cytosol)
   Genes: peg_2135

82. Phosphatidylserine syntase (n-C18:0), EC 2.7.8.8
   L-Serine + CDP-1,2-dioctadecanoylglycerol => phosphatidylserine dioctadecanoyl + H+ + CMP  (cytosol)
   Genes: peg_2087

83. Phosphatidylserine decarboxylase (n-C18:0), EC 4.1.1.65
   phosphatidylserine dioctadecanoyl + 2 H+ <=> CO2 + phosphatidylethanolamine dioctadecanoyl  (cytosol)
   Genes: peg_2911

84. 2-methylpropionyl-CoA:[acyl-carrier-protein] transferase, EC 2.3.1.0
   ACP + Isobutyryl-CoA <=> isobutyryl-ACP + CoA  (cytosol)
   Genes: peg_198

85. 2-methylpropionyl-ACP:malonyl-[acyl-carrier-protein] C-acyltransferase (decarboxylating), EC 2.3.1.0
   Malonyl-acyl-carrierprotein- + isobutyryl-ACP + H+ => CO2 + ACP + 4-methyl-3-oxo-pentanoyl-ACP  (cytosol)
   Genes: peg_1075 or peg_201 or peg_197 or peg_1260 or peg_1925 or peg_455 or peg_1924

86. 4-methyl-3-oxo-pentanoyl-ACP:NADP+ oxidoreductase, EC 1.1.1.0
   4-methyl-3-oxo-pentanoyl-ACP + NADPH + H+ <=> 4-methyl-3-hydroxy-pentanoyl-ACP + NADP  (cytosol)
   Genes: peg_199

87. 4-methyl-3-hydroxy-pentanoyl-ACP hydro-lyase, EC 4.2.1.0
   4-methyl-3-hydroxy-pentanoyl-ACP <=> H2O + 4-methyl-trans-pent-2-enoyl-ACP  (cytosol)
   Genes: peg_2141

88. 4-methyl-trans-pent-2-enoyl-ACP:NAD+ oxidoreductase (A-specific), EC 1.3.1.0
   NADH + 4-methyl-trans-pent-2-enoyl-ACP + H+ => 4-methyl-pentanoyl-ACP + NAD  (cytosol)
   Genes: peg_689

89. 4-methyl-pentanoyl-ACP:malonyl-[acyl-carrier-protein] C-acyltransferase (decarboxylating), EC 2.3.1.0
   4-methyl-pentanoyl-ACP + Malonyl-acyl-carrierprotein- + H+ => CO2 + ACP + 6-methyl-3-oxo-heptanoyl-ACP  (cytosol)
   Genes: peg_1075 or peg_201 or peg_197 or peg_1260 or peg_1925 or peg_455 or peg_1924

90. 6-methyl-3-oxo-heptanoyl-ACP:NADP+ oxidoreductase, EC 1.1.1.0
   6-methyl-3-oxo-heptanoyl-ACP + NADPH + H+ <=> 6-methyl-3-hydroxy-heptanoyl-ACP + NADP  (cytosol)
   Genes: peg_199

91. 6-methyl-3-hydroxy-heptanoyl-ACP hydro-lyase, EC 4.2.1.0
   6-methyl-3-hydroxy-heptanoyl-ACP <=> 6-methyl-trans-hept-2-enoyl-ACP + H2O  (cytosol)
   Genes: peg_2141

92. 6-methyl-trans-hept-2-enoyl-ACP:NAD+ oxidoreductase (A-specific), EC 1.3.1.0
   6-methyl-trans-hept-2-enoyl-ACP + NADH + H+ => 6-methyl-heptanoyl-ACP + NAD  (cytosol)
   Genes: peg_689

93. 6-methyl-heptanoyl-ACP:malonyl-[acyl-carrier-protein] C-acyltransferase (decarboxylating), EC 2.3.1.0
   6-methyl-heptanoyl-ACP + Malonyl-acyl-carrierprotein- + H+ => CO2 + ACP + 8-methyl-3-oxo-nonanoyl-ACP  (cytosol)
   Genes: peg_1075 or peg_201 or peg_197 or peg_1260 or peg_1925 or peg_455 or peg_1924

94. 8-methyl-3-oxo-nonanoyl-ACP:NADP+ oxidoreductase, EC 1.1.1.0
   8-methyl-3-oxo-nonanoyl-ACP + NADPH + H+ <=> 8-methyl-3-hydroxy-nonanoyl-ACP + NADP  (cytosol)
   Genes: peg_199

95. 8-methyl-3-hydroxy-nonanoyl-ACP hydro-lyase, EC 4.2.1.0
   8-methyl-3-hydroxy-nonanoyl-ACP <=> 8-methyl-trans-non-2-enoyl-ACP + H2O  (cytosol)
   Genes: peg_2141

96. 8-methyl-trans-non-2-enoyl-ACP:NAD+ oxidoreductase (A-specific), EC 1.3.1.0
   8-methyl-trans-non-2-enoyl-ACP + NADH + H+ => 8-methyl-nonanoyl-ACP + NAD  (cytosol)
   Genes: peg_689

97. 8-methyl-nonanoyl-ACP:malonyl-[acyl-carrier-protein] C-acyltransferase (decarboxylating), EC 2.3.1.0
   Malonyl-acyl-carrierprotein- + 8-methyl-nonanoyl-ACP + H+ => 10-methyl-3-oxo-undecanoyl-ACP + CO2 + ACP  (cytosol)
   Genes: peg_1075 or peg_201 or peg_197 or peg_1260 or peg_1925 or peg_455 or peg_1924

98. 10-methyl-3-oxo-undecanoyl-ACP:NADP+ oxidoreductase, EC 1.1.1.0
   10-methyl-3-oxo-undecanoyl-ACP + NADPH + H+ <=> 10-methyl-3-hydroxy-undecanoyl-ACP + NADP  (cytosol)
   Genes: peg_199

99. 10-methyl-3-hydroxy-undecanoyl-ACP hydro-lyase, EC 4.2.1.0
   10-methyl-3-hydroxy-undecanoyl-ACP <=> 10-methyl-trans-undec-2-enoyl-ACP + H2O  (cytosol)
   Genes: peg_2141

100. 10-methyl-trans-undec-2-enoyl-ACP:NAD+ oxidoreductase (A-specific), EC 1.3.1.0
   10-methyl-trans-undec-2-enoyl-ACP + NADH + H+ => NAD + 10-methyl-undecanoyl-ACP  (cytosol)
   Genes: peg_689

101. 10-methyl-undecanoyl-ACP:malonyl-[acyl-carrier-protein] C-acyltransferase (decarboxylating), EC 2.3.1.0
   Malonyl-acyl-carrierprotein- + 10-methyl-undecanoyl-ACP + H+ => 12-methyl-3-oxo-tridecanoyl-ACP + CO2 + ACP  (cytosol)
   Genes: peg_1075 or peg_201 or peg_197 or peg_1260 or peg_1925 or peg_455 or peg_1924

102. 12-methyl-3-oxo-tridecanoyl-ACP:NADP+ oxidoreductase, EC 1.1.1.0
   12-methyl-3-oxo-tridecanoyl-ACP + NADPH + H+ <=> 12-methyl-3-hydroxy-tridecanoyl-ACP + NADP  (cytosol)
   Genes: peg_199

103. 12-methyl-3-hydroxy-tridecanoyl-ACP hydro-lyase, EC 4.2.1.0
   12-methyl-3-hydroxy-tridecanoyl-ACP <=> 12-methyl-trans-tridec-2-enoyl-ACP + H2O  (cytosol)
   Genes: peg_2141

104. 12-methyl-trans-tridec-2-enoyl-ACP:NAD+ oxidoreductase (A-specific), EC 1.3.1.0
   12-methyl-trans-tridec-2-enoyl-ACP + NADH + H+ => 12-methyl-tridecanoyl-ACP + NAD  (cytosol)
   Genes: peg_689

105. 12-methyl-tridecanoyl-ACP:malonyl-[acyl-carrier-protein] C-acyltransferase (decarboxylating), EC 2.3.1.0
   12-methyl-tridecanoyl-ACP + Malonyl-acyl-carrierprotein- + H+ => 14-methyl-3-oxo-pentadecanoyl-ACP + CO2 + ACP  (cytosol)
   Genes: peg_1075 or peg_201 or peg_197 or peg_1260 or peg_1925 or peg_455 or peg_1924

106. 14-methyl-3-oxo-pentadecanoyl-ACP:NADP+ oxidoreductase, EC 1.1.1.0
   14-methyl-3-oxo-pentadecanoyl-ACP + NADPH + H+ <=> 14-methyl-3-hydroxy-pentadecanoyl-ACP + NADP  (cytosol)
   Genes: peg_199

107. 14-methyl-3-hydroxy-pentadecanoyl-ACP hydro-lyase, EC 4.2.1.0
   14-methyl-3-hydroxy-pentadecanoyl-ACP <=> 14-methyl-trans-pentadec-2-enoyl-ACP + H2O  (cytosol)
   Genes: peg_2141

108. 14-methyl-trans-pentadec-2-enoyl-ACP:NADP+ oxidoreductase (A-specific), EC 1.3.1.0
   14-methyl-trans-pentadec-2-enoyl-ACP + NADPH + H+ => 14-methyl-pentadecanoyl-ACP + NADP  (cytosol)
   Genes: peg_1921

109. 14-methyl-trans-pentadec-2-enoyl-ACP:NAD+ oxidoreductase (A-specific), EC 1.3.1.0
   14-methyl-trans-pentadec-2-enoyl-ACP + NADH + H+ => 14-methyl-pentadecanoyl-ACP + NAD  (cytosol)
   Genes: peg_689

110. 12-methyl-trans-tridec-2-enoyl-ACP:NADP+ oxidoreductase (A-specific), EC 1.3.1.0
   12-methyl-trans-tridec-2-enoyl-ACP + NADPH + H+ => 12-methyl-tridecanoyl-ACP + NADP  (cytosol)
   Genes: peg_1921

111. 10-methyl-trans-undec-2-enoyl-ACP:NADP+ oxidoreductase (A-specific), EC 1.3.1.0
   10-methyl-trans-undec-2-enoyl-ACP + NADPH + H+ => NADP + 10-methyl-undecanoyl-ACP  (cytosol)
   Genes: peg_1921

112. 8-methyl-trans-non-2-enoyl-ACP:NADP+ oxidoreductase (A-specific), EC 1.3.1.0
   8-methyl-trans-non-2-enoyl-ACP + NADPH + H+ => 8-methyl-nonanoyl-ACP + NADP  (cytosol)
   Genes: peg_1921

113. 6-methyl-trans-hept-2-enoyl-ACP:NADP+ oxidoreductase (A-specific), EC 1.3.1.0
   6-methyl-trans-hept-2-enoyl-ACP + NADPH + H+ => 6-methyl-heptanoyl-ACP + NADP  (cytosol)
   Genes: peg_1921

114. 4-methyl-trans-pent-2-enoyl-ACP:NADP+ oxidoreductase (A-specific), EC 1.3.1.0
   4-methyl-trans-pent-2-enoyl-ACP + NADPH + H+ => 4-methyl-pentanoyl-ACP + NADP  (cytosol)
   Genes: peg_1921

115. 5-methyl-3-oxo-hexanoyl-ACP:NADP+ oxidoreductase, EC 1.1.1.0
   5-methyl-3-oxo-hexanoyl-ACP + NADPH + H+ <=> 5-methyl-3-hydroxy-hexanoyl-ACP + NADP  (cytosol)
   Genes: peg_199

116. 5-methyl-3-hydroxy-hexanoyl-ACP hydro-lyase, EC 4.2.1.0
   5-methyl-3-hydroxy-hexanoyl-ACP <=> H2O + 5-methyl-trans-hex-2-enoyl-ACP  (cytosol)
   Genes: peg_2141

117. 5-methyl-trans-hex-2-enoyl-ACP:NADP+ oxidoreductase (A-specific), EC 1.3.1.0
   5-methyl-trans-hex-2-enoyl-ACP + NADPH + H+ => NADP + 5-methyl-hexanoyl-ACP  (cytosol)
   Genes: peg_1921

118. 5-methyl-hexanoyl-ACP:malonyl-[acyl-carrier-protein] C-acyltransferase (decarboxylating), EC 2.3.1.0
   Malonyl-acyl-carrierprotein- + 5-methyl-hexanoyl-ACP + H+ => CO2 + ACP + 7-methyl-3-oxo-octanoyl-ACP  (cytosol)
   Genes: peg_1075 or peg_201 or peg_197 or peg_1260 or peg_1925 or peg_455 or peg_1924

119. 7-methyl-3-oxo-octanoyl-ACP:NADP+ oxidoreductase, EC 1.1.1.0
   7-methyl-3-oxo-octanoyl-ACP + NADPH + H+ <=> 7-methyl-3-hydroxy-octanoyl-ACP + NADP  (cytosol)
   Genes: peg_199

120. 7-methyl-3-hydroxy-octanoyl-ACP hydro-lyase, EC 4.2.1.0
   7-methyl-3-hydroxy-octanoyl-ACP <=> H2O + 7-methyl-trans-oct-2-enoyl-ACP  (cytosol)
   Genes: peg_2141

121. 7-methyl-trans-oct-2-enoyl-ACP:NADP+ oxidoreductase (A-specific), EC 1.3.1.0
   NADPH + H+ + 7-methyl-trans-oct-2-enoyl-ACP => 7-methyl-octanoyl-ACP + NADP  (cytosol)
   Genes: peg_1921

122. 7-methyl-octanoyl-ACP:malonyl-[acyl-carrier-protein] C-acyltransferase (decarboxylating), EC 2.3.1.0
   7-methyl-octanoyl-ACP + Malonyl-acyl-carrierprotein- + H+ => CO2 + ACP + 9-methyl-3-oxo-decanoyl-ACP  (cytosol)
   Genes: peg_1075 or peg_201 or peg_197 or peg_1260 or peg_1925 or peg_455 or peg_1924

123. 9-methyl-3-oxo-decanoyl-ACP:NADP+ oxidoreductase, EC 1.1.1.0
   9-methyl-3-oxo-decanoyl-ACP + NADPH + H+ <=> 9-methyl-3-hydroxy-decanoyl-ACP + NADP  (cytosol)
   Genes: peg_199

124. 9-methyl-3-hydroxy-decanoyl-ACP hydro-lyase, EC 4.2.1.0
   9-methyl-3-hydroxy-decanoyl-ACP <=> H2O + 9-methyl-trans-dec-2-enoyl-ACP  (cytosol)
   Genes: peg_2141

125. 9-methyl-trans-dec-2-enoyl-ACP:NADP+ oxidoreductase (A-specific), EC 1.3.1.0
   NADPH + 9-methyl-trans-dec-2-enoyl-ACP + H+ => NADP + 9-methyl-decanoyl-ACP  (cytosol)
   Genes: peg_1921

126. 9-methyl-decanoyl-ACP:malonyl-[acyl-carrier-protein] C-acyltransferase (decarboxylating), EC 2.3.1.0
   Malonyl-acyl-carrierprotein- + H+ + 9-methyl-decanoyl-ACP => CO2 + ACP + 11-methyl-3-oxo-dodecanoyl-ACP  (cytosol)
   Genes: peg_1075 or peg_201 or peg_197 or peg_1260 or peg_1925 or peg_455 or peg_1924

127. 11-methyl-3-oxo-dodecanoyl-ACP:NADP+ oxidoreductase, EC 1.1.1.0
   11-methyl-3-oxo-dodecanoyl-ACP + NADPH + H+ <=> 11-methyl-3-hydroxy-dodecanoyl-ACP + NADP  (cytosol)
   Genes: peg_199

128. 11-methyl-3-hydroxy-dodecanoyl-ACP hydro-lyase, EC 4.2.1.0
   11-methyl-3-hydroxy-dodecanoyl-ACP <=> 11-methyl-trans-dodec-2-enoyl-ACP + H2O  (cytosol)
   Genes: peg_2141

129. 11-methyl-trans-dodec-2-enoyl-ACP:NADP+ oxidoreductase (A-specific), EC 1.3.1.0
   11-methyl-trans-dodec-2-enoyl-ACP + NADPH + H+ => 11-methyl-dodecanoyl-ACP + NADP  (cytosol)
   Genes: peg_1921

130. 11-methyl-dodecanoyl-ACP:malonyl-[acyl-carrier-protein] C-acyltransferase (decarboxylating), EC 2.3.1.0
   11-methyl-dodecanoyl-ACP + Malonyl-acyl-carrierprotein- + H+ => 13-methyl-3-oxo-tetra-decanoyl-ACP + CO2 + ACP  (cytosol)
   Genes: peg_1075 or peg_201 or peg_197 or peg_1260 or peg_1925 or peg_455 or peg_1924

131. 13-methyl-3-oxo-tetra-decanoyl-ACP:NADP+ oxidoreductase, EC 1.1.1.0
   13-methyl-3-oxo-tetra-decanoyl-ACP + NADPH + H+ <=> NADP + 13-methyl-3-hydroxy-tetra-decanoyl-ACP  (cytosol)
   Genes: peg_199

132. 13-methyl-3-hydroxy-tetra-decanoyl-ACP hydro-lyase, EC 4.2.1.0
   13-methyl-3-hydroxy-tetra-decanoyl-ACP <=> 13-methyl-trans-tetra-dec-2-enoyl-ACP + H2O  (cytosol)
   Genes: peg_2141

133. 13-methyl-trans-tetra-dec-2-enoyl-ACP:NAD+ oxidoreductase (A-specific), EC 1.3.1.0
   13-methyl-trans-tetra-dec-2-enoyl-ACP + NADH + H+ => 13-methyl-tetra-decanoyl-ACP + NAD  (cytosol)
   Genes: peg_689

134. 13-methyl-tetra-decanoyl-ACP:malonyl-[acyl-carrier-protein] C-acyltransferase (decarboxylating), EC 2.3.1.0
   13-methyl-tetra-decanoyl-ACP + Malonyl-acyl-carrierprotein- + H+ => CO2 + ACP + 15-methyl-3-oxo-hexa-decanoyl-ACP  (cytosol)
   Genes: peg_1075 or peg_201 or peg_197 or peg_1260 or peg_1925 or peg_455 or peg_1924

135. 15-methyl-3-oxo-hexa-decanoyl-ACP:NADP+ oxidoreductase, EC 1.1.1.0
   15-methyl-3-oxo-hexa-decanoyl-ACP + NADPH + H+ <=> 15-methyl-3-hydroxy-hexa-decanoyl-ACP + NADP  (cytosol)
   Genes: peg_199

136. 15-methyl-3-hydroxy-hexa-decanoyl-ACP hydro-lyase, EC 4.2.1.0
   15-methyl-3-hydroxy-hexa-decanoyl-ACP <=> 15-methyl-trans-hexa-dec-2-enoyl-ACP + H2O  (cytosol)
   Genes: peg_2141

137. 15-methyl-trans-hexa-dec-2-enoyl-ACP:NAD+ oxidoreductase (A-specific), EC 1.3.1.0
   15-methyl-trans-hexa-dec-2-enoyl-ACP + NADH + H+ => NAD + 15-methyl-hexa-decanoyl-ACP  (cytosol)
   Genes: peg_689

138. 15-methyl-trans-hexa-dec-2-enoyl-ACP:NADP+ oxidoreductase (A-specific), EC 1.3.1.0
   15-methyl-trans-hexa-dec-2-enoyl-ACP + NADPH + H+ => NADP + 15-methyl-hexa-decanoyl-ACP  (cytosol)
   Genes: peg_1921

139. 13-methyl-trans-tetra-dec-2-enoyl-ACP:NADP+ oxidoreductase (A-specific), EC 1.3.1.0
   13-methyl-trans-tetra-dec-2-enoyl-ACP + NADPH + H+ => 13-methyl-tetra-decanoyl-ACP + NADP  (cytosol)
   Genes: peg_1921

140. 11-methyl-trans-dodec-2-enoyl-ACP:NAD+ oxidoreductase (A-specific), EC 1.3.1.0
   11-methyl-trans-dodec-2-enoyl-ACP + NADH + H+ => 11-methyl-dodecanoyl-ACP + NAD  (cytosol)
   Genes: peg_689

141. 9-methyl-trans-dec-2-enoyl-ACP:NAD+ oxidoreductase (A-specific), EC 1.3.1.0
   NADH + 9-methyl-trans-dec-2-enoyl-ACP + H+ => NAD + 9-methyl-decanoyl-ACP  (cytosol)
   Genes: peg_689

142. 7-methyl-trans-oct-2-enoyl-ACP:NAD+ oxidoreductase (A-specific), EC 1.3.1.0
   NADH + H+ + 7-methyl-trans-oct-2-enoyl-ACP => 7-methyl-octanoyl-ACP + NAD  (cytosol)
   Genes: peg_689

143. 5-methyl-trans-hex-2-enoyl-ACP:NAD+ oxidoreductase (A-specific), EC 1.3.1.0
   NADH + 5-methyl-trans-hex-2-enoyl-ACP + H+ => 5-methyl-hexanoyl-ACP + NAD  (cytosol)
   Genes: peg_689

144. 4-methyl-3-oxo-hexanoyl-ACP:NADP+ oxidoreductase, EC 1.1.1.0
   4-methyl-3-oxo-hexanoyl-ACP + NADPH + H+ <=> NADP + 4-methyl-3-hydroxy-hexanoyl-ACP  (cytosol)
   Genes: peg_199

145. 4-methyl-3-hydroxy-hexanoyl-ACP hydro-lyase, EC 4.2.1.0
   4-methyl-3-hydroxy-hexanoyl-ACP <=> H2O + 4-methyl-trans-hex-2-enoyl-ACP  (cytosol)
   Genes: peg_2141

146. 4-methyl-trans-hex-2-enoyl-ACP:NADP+ oxidoreductase (A-specific), EC 1.3.1.0
   4-methyl-trans-hex-2-enoyl-ACP + NADPH + H+ => 4-methyl-hexanoyl-ACP + NADP  (cytosol)
   Genes: peg_1921

147. 4-methyl-hexanoyl-ACP:malonyl-[acyl-carrier-protein] C-acyltransferase (decarboxylating), EC 2.3.1.0
   4-methyl-hexanoyl-ACP + Malonyl-acyl-carrierprotein- + H+ => CO2 + ACP + 6-methyl-3-oxo-octanoyl-ACP  (cytosol)
   Genes: peg_1075 or peg_201 or peg_197 or peg_1260 or peg_1925 or peg_455 or peg_1924

148. 6-methyl-3-oxo-octanoyl-ACP:NADP+ oxidoreductase, EC 1.1.1.0
   6-methyl-3-oxo-octanoyl-ACP + NADPH + H+ <=> 6-methyl-3-hydroxy-octanoyl-ACP + NADP  (cytosol)
   Genes: peg_199